Pathway: Sulfur cycle - Borrelia hermsii DAH
KEGG pathway bhr01320
Organism: Borrelia hermsii DAH (Prokaryotes > Bacteria > Spirochaetota > Borrelia)
Derived from the reference map by orthology, which does not show that the pathway is active here.
Class: Pathway map

Reactions
- Links Hydrogen sulfide and Sulfur. Hydrogen sulfide + NAD+ <=> Sulfur + NADH + H+ (R10419, EC 1.8.1.18). Catalysed by CoA-dependent NAD(P)H sulfur oxidoreductase: BH0728.
- Links Hydrogen sulfide and Sulfur. Hydrogen sulfide + NADP+ <=> Sulfur + NADPH + H+ (R10438, EC 1.8.1.18). Catalysed by CoA-dependent NAD(P)H sulfur oxidoreductase: BH0728.

Modules complete in this genome
- Sulfur reduction, sulfur => sulfide (M00986)
